Galactose metabolism in Mesorhizobium loti NZP2037
Subsystem of KBase model GCF_001676765.1, a genome-scale metabolic model of Mesorhizobium loti NZP2037. It holds 10 reactions and 20 genes.
The model file names no subsystems; reactions are grouped by the subsystem or pathway that their identifiers have in BiGG, VMH, KEGG or MetaCyc, so a group may be only a fragment of its pathway.

reaction | equation | compartment | EC | gene rule | PMID
ATP:D-tagatose-6-phosphate 1-phosphotransferase | ATP + D-Tagatose 6-phosphate ⇌ ADP + H+ + D-Tagatose 1,6-biphosphate | cytosol | 2.7.1.11, 2.7.1.144, 2.7.1.56 | A9174_RS29530 | -
D-tagatose 1,6-bisphosphate D-glyceraldehyde-3-phosphate-lyase (glycerone-phosphate-forming) | D-Tagatose 1,6-biphosphate ⇌ Glycerone-phosphate + Glyceraldehyde3-phosphate | cytosol | 4.1.2.40 | A9174_RS08450 | -
2-dehydro-3-deoxy-D-galactonate-6-phosphate D-glyceraldehyde-3-phosphate-lyase (pyruvate-forming) | 2-Dehydro-3-deoxy-D-galactonate 6-phosphate ⇌ Pyruvate + Glyceraldehyde3-phosphate | cytosol | 4.1.2.21, 4.1.2.55 | A9174_RS03550 | -
D-Galactonate hydro-lyase | D-Galactonate → H2O + 2-Dehydro-3-deoxy-D-galactonate | cytosol | 4.2.1.6 | A9174_RS15520 and A9174_RS02535 and A9174_RS13665 | -
ATP:2-dehydro-3-deoxy-galactonokinase | ATP + 2-Dehydro-3-deoxy-D-galactonate ⇌ ADP + H+ + 2-Dehydro-3-deoxy-D-galactonate 6-phosphate | cytosol | 2.7.1.178, 2.7.1.58 | A9174_RS03555 | -
UDPglucose 4-epimerase | UDP-glucose ⇌ UDP-galactose | cytosol | 5.1.3.2 | A9174_RS33185 and A9174_RS20085 and A9174_RS13675 and A9174_RS33765 and A9174_RS30310 and A9174_RS17915 and A9174_RS28150 and A9174_RS20195 and A9174_RS30260 and A9174_RS26910 | -
a-galactosidase (stachyose) | H2O + Stachyose → Galactose + Melitose | cytosol | 3.2.1.22 | A9174_RS12630 and A9174_RS10780 and A9174_RS12605 | -
melibiose galactohydrolase | H2O + Melibiose ⇌ D-Glucose + Galactose | cytosol | 3.2.1.22 | A9174_RS12630 and A9174_RS10780 and A9174_RS12605 | -
Raffinose galactohydrolase | H2O + Melitose → Sucrose + Galactose | cytosol | 3.2.1.22 | A9174_RS12630 and A9174_RS10780 and A9174_RS12605 | -
rxn03838 | H2O + Manninotriose → Galactose + Melibiose | cytosol | 3.2.1.22 | A9174_RS12630 and A9174_RS10780 and A9174_RS12605 | -